Pseudomonas_aeruginosa_H5708_SEED_model (liaochen1988/Source_code_for_Pseudomonas_Metabolomics_Paper): Reactions with no subsystem (part 3 of 3)
Organism: Pseudomonas aeruginosa
424 reactions and 318 genes.

274. 4-methyl-3-hydroxy-hexanoyl-ACP hydro-lyase (rxn05361_c0), EC 4.2.1.0
   4-methyl-3-hydroxy-hexanoyl-ACP => H2O + 4-methyl-trans-hex-2-enoyl-ACP  (cytosol_0)
   Genes: unknown gene

275. 4-methyl-trans-hex-2-enoyl-ACP:NAD+ oxidoreductase (A-specific) (rxn05433_c0), EC 1.3.1.0
   NADH + H+ + 4-methyl-trans-hex-2-enoyl-ACP => NAD + 4-methyl-hexanoyl-ACP  (cytosol_0)
   Genes: fig|287.6619.peg.3387

276. citrate hydroxymutase (rxn00973_c0), EC 4.2.1.3
   Citrate <=> Isocitrate  (cytosol_0)
   Genes: unknown gene and fig|287.6619.peg.3648 and unknown gene and fig|287.6619.peg.3411 and (fig|287.6619.peg.3648 or fig|287.6619.peg.3411)

277. (S,S)-Butane-2,3-diol:NAD+ oxidoreductase (rxn02632_c0)
   NAD + (S,S)-2,3-Butanediol <=> NADH + H+ + (S)-Acetoin  (cytosol_0)
   Genes: fig|287.6619.peg.839

278. carbamate hydro-lyase (rxn05063_c0), EC 4.2.1.104
   H2O + Cyanate => Carbamate  (cytosol_0)
   Genes: fig|287.6619.peg.3120

279. DNA replication (rxn13783_c0)
   => DNA replication  (cytosol_0)
   Genes: unknown genes and fig|287.6619.peg.5372 and fig|287.6619.peg.1830 and unknown genes and fig|287.6619.peg.2037 and fig|287.6619.peg.1362 and unknown gene and fig|287.6619.peg.3679 and fig|287.6619.peg.1798 and fig|287.6619.peg.1000 and fig|287.6619.peg.1985 and fig|287.6619.peg.1799 and fig|287.6619.peg.5790 and unknown gene and fig|287.6619.peg.2 and fig|287.6619.peg.3684 and fig|287.6619.peg.4 and fig|287.6619.peg.758 and fig|287.6619.peg.1 and unknown genes

280. ATP:guanidinoethyyl-methyl-phosphate phosphotransferase (rxn03046_c0), EC 2.7.3.7
   ATP + Guanidinoethyl methyl phosphate <=> ADP + H+ + N'-Phosphoguanidinoethyl methyl phosphate  (cytosol_0)
   Genes: fig|287.6619.peg.5581

281. Sulfate adenyltransferase (rxn09240_c0)
   H2O + ATP + GTP + Sulfate <=> Phosphate + PPi + GDP + H+ + APS  (cytosol_0)
   Genes: fig|287.6619.peg.4718 and fig|287.6619.peg.4717

282. AMP sulfite thioredoxin disulfide oxidoreductaseadenosine 5 phosphosulfate forming (rxn05256_c0), EC 1.8.4.10
   APS + trdrd => AMP + H+ + Sulfite + trdox  (cytosol_0)
   Genes: fig|287.6619.peg.3446 and unknown gene

283. O-Succinylbenzoyl-CoA 1,4-dihydroxy-2-naphthoate-lyase (rxn02898_c0), EC 4.1.3.36
   Succinylbenzoyl-CoA => CoA + 1-4-Dihydroxy-2-naphthoate  (cytosol_0)
   Genes: fig|287.6619.peg.3165

284. N-Acyl-D-glucosamine 6-phosphate 2-epimerase (rxn06240_c0), EC 5.1.3.9
   N-Acyl-D-mannosamine 6-phosphate <=> N-Acyl-D-glucosamine 6-phosphate  (cytosol_0)
   Genes: fig|287.6619.peg.4030

285. Deoxylimonate A-ring-lactonohydrolase (rxn06488_c0), EC 3.1.1.46
   H2O + Deoxylimonate <=> H+ + Deoxylimononic acid D-ring-lactone  (cytosol_0)
   Genes: fig|287.6619.peg.346 or fig|287.6619.peg.1691

286. Methylenediurea aminohydrolase (rxn03506_c0), EC 3.5.3.21
   H2O + Methylenediurea <=> NH3 + N-(Carboxyaminomethyl)urea  (cytosol_0)
   Genes: fig|287.6619.peg.3697

287. N-(Carboxyaminomethyl)urea aminohydrolase (rxn03507_c0), EC 3.5.3.21
   2 H+ + N-(Carboxyaminomethyl)urea <=> CO2 + N-(Aminomethyl)urea  (cytosol_0)
   Genes: fig|287.6619.peg.3697

288. succinate dehyrdogenase (rxn10126_c0)
   FADH2 + Ubiquinone-8 => FAD + H+ + Ubiquinol-8  (cytosol_0)
   Genes: (fig|287.6619.peg.3623 and fig|287.6619.peg.3622) or fig|287.6619.peg.3625 or fig|287.6619.peg.3624

289. rxn03463 (rxn03463_c0), EC 2.4.99.8
   CMP-N-acetylneuraminate + GT1a <=> CMP + H+ + GQ1  (cytosol_0)
   Genes: fig|287.6619.peg.948

290. ATP:nucleoside-phosphate phosphotransferase (rxn05814_c0), EC 2.7.4.4
   ATP + Nucleoside phosphate <=> ADP + NDP  (cytosol_0)
   Genes: fig|287.6619.peg.5678

291. L-Serine hydro-lyase (adding homocysteine) (rxn00953_c0), EC 4.2.1.22
   L-Serine + Homocysteine <=> H2O + Cystathionine  (cytosol_0)
   Genes: fig|287.6619.peg.442 or fig|287.6619.peg.442

292. Formate:dihydrofolate ligase (ADP-forming) (rxn01604_c0), EC 6.3.4.17
   ATP + Formate + Dihydrofolate <=> ADP + Phosphate + 10-Formyldihydrofolate  (cytosol_0)
   Genes: fig|287.6619.peg.4244

293. O3 acetyl L serine thiosulfate 2 amino 2 carboxyethyltransferase reducing L cysteine forming (rxn05733_c0), EC 2.5.1.47, 2.5.1.49
   H2S2O3 + O-Acetyl-L-serine + trdrd => Acetate + H+ + Sulfite + L-Cysteine + trdox  (cytosol_0)
   Genes: fig|287.6619.peg.2329 or fig|287.6619.peg.3068

294. NADH:4-nitroquinoline-N-oxide oxidoreductase (rxn02951_c0), EC 1.7.1.9
   2 NADH + 2 H+ + 4-Nitroquinoline 1-oxide <=> H2O + 2 NAD + 4-Hydroxyaminoquinoline N-oxide  (cytosol_0)
   Genes: fig|287.6619.peg.1596

295. NADPH:4-nitroquinoline-N-oxide oxidoreductase (rxn02952_c0), EC 1.7.1.9
   2 NADPH + 2 H+ + 4-Nitroquinoline 1-oxide <=> H2O + 2 NADP + 4-Hydroxyaminoquinoline N-oxide  (cytosol_0)
   Genes: fig|287.6619.peg.1596

296. 1-(4-Hydroxyphenyl)-2-(methylamino)ethanol hydro-lyase (rxn02412_c0), EC 4.2.1.88
   1-(4-Hydroxyphenyl)-2-(methylamino)ethanol <=> Methanamine + 4-Hydroxyphenylacetaldehyde  (cytosol_0)
   Genes: fig|287.6619.peg.1510

297. N-Methylhexanamide amidohydrolase (rxn02584_c0), EC 3.5.1.39
   H2O + N-Methylhexanamide <=> Methanamine + Hexanoate  (cytosol_0)
   Genes: fig|287.6619.peg.1384 or fig|287.6619.peg.3024

298. rxn03185 (rxn03185_c0), EC 2.4.99.8
   CMP-N-acetylneuraminate + GD1a <=> CMP + H+ + GT1b  (cytosol_0)
   Genes: fig|287.6619.peg.948

299. rxn02687 (rxn02687_c0), EC 1.1.1.379, 1.2.1.-
   NAD + (R)-Mandelate <=> NADH + H+ + Benzoylformate  (cytosol_0)
   Genes: fig|287.6619.peg.1875

300. reduced riboflavin NAD oxidoreductase (rxn08521_c0), EC 1.5.1.30, 1.5.1.41
   NADH + 2 H+ + Riboflavin <=> NAD + Reduced riboflavin  (cytosol_0)
   Genes: fig|287.6619.peg.3401

301. NAD kinase (dTTP) (rxn10060_c0), EC 2.7.1.23
   NAD + TTP <=> NADP + H+ + dTDP  (cytosol_0)
   Genes: fig|287.6619.peg.1904

302. methionyl aminopeptidase (rxn12638_c0)
   H2O + gly-pro-L => Glycine + L-Proline  (cytosol_0)
   Genes: (fig|287.6619.peg.1666 or fig|287.6619.peg.1345 or fig|287.6619.peg.2279) or fig|287.6619.peg.1164 or fig|287.6619.peg.1909

303. FACOAL150(anteiso) (rxn05248_c0), EC 6.2.1.3
   ATP + CoA + fa4 => PPi + AMP + fa4coa  (cytosol_0)
   Genes: fig|287.6619.peg.1134 or fig|287.6619.peg.1693 or fig|287.6619.peg.1692 or fig|287.6619.peg.3589

304. lactate oxidation (rxn08792_c0), EC 1.1.2.3
   L-Lactate + Ubiquinone-8 => Pyruvate + Ubiquinol-8  (cytosol_0)
   Genes: fig|287.6619.peg.2745 or fig|287.6619.peg.5080

305. Biuret amidohydrolase (rxn03848_c0), EC 3.5.1.84
   H2O + H+ + Biuret <=> CO2 + NH3 + Urea  (cytosol_0)
   Genes: fig|287.6619.peg.19 or fig|287.6619.peg.4100

306. uracil 5 carboxylate carboxy lyase uracil forming (rxn00716_c0), EC 4.1.1.66
   H+ + Uracil 5-carboxylate <=> CO2 + Uracil  (cytosol_0)
   Genes: fig|287.6619.peg.5216

307. D ribose aldose ketose isomerase (rxn00798_c0), EC 5.3.1.20
   D-Ribose <=> D-Ribulose  (cytosol_0)
   Genes: fig|287.6619.peg.1879

308. 14-methyl-trans-pentadec-2-enoyl-ACP:NAD+ oxidoreductase (A-specific) (rxn05450_c0), EC 1.3.1.0
   NADH + H+ + 14-methyl-trans-pentadec-2-enoyl-ACP => NAD + 14-methyl-pentadecanoyl-ACP  (cytosol_0)
   Genes: fig|287.6619.peg.3387

309. Undecaprenyl-diphospho-N-acetylmuramoyl-(N-acetylglucosamine)- (rxn03406_c0), EC 6.3.1.2
   ATP + NH3 + Undecaprenyl-diphospho-N-acetylmuramoyl-(N-acetylglucosamine)-L-alanyl-D-glutamyl-L-lysyl-D-alanyl-D-alanine => ADP + Phosphate + H+ + Undecaprenyl-diphospho-N-acetylmuramoyl-(N-acetylglucosamine)-L-alanyl-D-glutaminyl-L-lysyl-D-alanyl-D-alanine  (cytosol_0)
   Genes: fig|287.6619.peg.5441

310. 10-methyl-trans-undec-2-enoyl-ACP:NAD+ oxidoreductase (A-specific) (rxn05448_c0), EC 1.3.1.0
   NADH + H+ + 10-methyl-trans-undec-2-enoyl-ACP => NAD + 10-methyl-undecanoyl-ACP  (cytosol_0)
   Genes: fig|287.6619.peg.3387

311. 6-methyl-trans-hept-2-enoyl-ACP:NAD+ oxidoreductase (A-specific) (rxn05446_c0), EC 1.3.1.0
   NADH + H+ + 6-methyl-trans-hept-2-enoyl-ACP => NAD + 6-methyl-heptanoyl-ACP  (cytosol_0)
   Genes: fig|287.6619.peg.3387

312. guanylate kinase (GMP:dATP) (rxn09562_c0)
   H+ + dATP + GMP <=> GDP + dADP  (cytosol_0)
   Genes: fig|287.6619.peg.5678

313. rxn03282 (rxn03282_c0), EC 1.1.1.1
   NAD + 5beta-Cholestane-3alpha,7alpha,26-triol <=> NADH + H+ + 3alpha,7alpha-Dihydroxy-5beta-cholestan-26-al  (cytosol_0)
   Genes: fig|287.6619.peg.4073 or fig|287.6619.peg.3050 or fig|287.6619.peg.5772 or fig|287.6619.peg.2856 or fig|287.6619.peg.5523 or fig|287.6619.peg.3185

314. acyl-CoA dehydrogenase (octanoyl-CoA) (rxn10011_c0)
   NADH + H+ + (2E)-Octenoyl-CoA => NAD + Octanoyl-CoA  (cytosol_0)
   Genes: fig|287.6619.peg.2798 or fig|287.6619.peg.2572

315. RNA transcription (rxn13784_c0)
   => RNA transcription  (cytosol_0)
   Genes: fig|287.6619.peg.720 and fig|287.6619.peg.721 and unknown gene and fig|287.6619.peg.1530 and fig|287.6619.peg.4458 and unknown gene and fig|287.6619.peg.752 and unknown gene and fig|287.6619.peg.5055 and fig|287.6619.peg.630 and unknown genes and fig|287.6619.peg.5918

316. rxn02260 (rxn02260_c0), EC 3.1.2.4, 6.2.1.-
   ADP + Phosphate + 3-Hydroxypropanoyl-CoA <=> ATP + CoA + H+ + Hydracrylic acid  (cytosol_0)
   Genes: fig|287.6619.peg.4485

317. (5Z,8Z,11Z,14Z,17Z)-eicosapentaenoate delta8,11-delta7,9-isomerase (rxn04363_c0), EC 5.3.3.13
   Eicosapentaenoic acid <=> (5Z,7E,9E,14Z,17Z)-Eicosapentaenoate  (cytosol_0)
   Genes: fig|287.6619.peg.775 or fig|287.6619.peg.3281

318. Ferrocytochrome-c:oxygen oxidoreductase (rxn00058_c0), EC 1.7.2.1, 1.9.3.1
   O2 + 4 H+ + 4 Cytochrome c2+ <=> 2 H2O + 4 Cytochrome c3+  (cytosol_0)
   Genes: fig|287.6619.peg.115 or fig|287.6619.peg.116 or fig|287.6619.peg.118

319. aldehyde dehydrogenase (aminoacetaldehyde, NAD) (rxn05735_c0)
   H2O + NAD + Aminoacetaldehyde => NADH + Glycine + 2 H+  (cytosol_0)
   Genes: fig|287.6619.peg.3043 or fig|287.6619.peg.802 or fig|287.6619.peg.968 or fig|287.6619.peg.407 or fig|287.6619.peg.5653 or fig|287.6619.peg.3042 or fig|287.6619.peg.3192 or fig|287.6619.peg.228

320. aminopeptidase (rxn12643_c0), EC 3.4.13.18
   H2O + Ala-Leu => L-Alanine + L-Leucine  (cytosol_0)
   Genes: (fig|287.6619.peg.1666 or fig|287.6619.peg.2279 or fig|287.6619.peg.1345) or fig|287.6619.peg.1164 or fig|287.6619.peg.1909

321. Styrene-oxide isomerase (rxn01904_c0), EC 5.3.99.7
   Styrene oxide <=> alpha-Tolualdehyde  (cytosol_0)
   Genes: fig|287.6619.peg.2097

322. 3',5'-Cyclic-nucleotide 5'-nucleotidohydrolase (rxn02334_c0), EC 3.1.4.17
   H2O + 3',5'-Cyclic nucleotide <=> Nucleoside 5'-phosphate  (cytosol_0)
   Genes: fig|287.6619.peg.5285

323. Feruloyl-CoA:quinate O-(hydroxycinnamoyl)transferase (rxn01572_c0), EC 2.3.1.99
   Quinate + Feruloyl-CoA <=> CoA + O-Feruloylquinate  (cytosol_0)
   Genes: fig|287.6619.peg.4303

324. Secondary_alcohol:NAD+ oxidoreductase (rxn05872_c0), EC 1.1.1.1
   NAD + Secondary alcohol <=> NADH + H+ + Ketone  (cytosol_0)
   Genes: fig|287.6619.peg.3185 or fig|287.6619.peg.2856 or fig|287.6619.peg.5523 or fig|287.6619.peg.5772 or fig|287.6619.peg.4073 or fig|287.6619.peg.3050

325. acyl-CoA dehydrogenase (tetradecanoyl-CoA) (rxn10014_c0)
   NADH + H+ + (2E)-Tetradecenoyl-CoA => NAD + Myristoyl-CoA  (cytosol_0)
   Genes: fig|287.6619.peg.2572 or fig|287.6619.peg.2798

326. FACOAL170(anteiso) (rxn05251_c0), EC 6.2.1.3
   ATP + CoA + fa12 => PPi + AMP + fa12coa  (cytosol_0)
   Genes: fig|287.6619.peg.3589 or fig|287.6619.peg.1134 or fig|287.6619.peg.1693 or fig|287.6619.peg.1692

327. Protein biosynthesis (rxn13782_c0)
   => Protein biosynthesis  (cytosol_0)
   Genes: fig|287.6619.peg.1858 and fig|287.6619.peg.18 and fig|287.6619.peg.2289 and fig|287.6619.peg.2292 and fig|287.6619.peg.5919 and fig|287.6619.peg.751 and fig|287.6619.peg.726 and fig|287.6619.peg.2290 and fig|287.6619.peg.4760 and fig|287.6619.peg.1346 and fig|287.6619.peg.4714 and fig|287.6619.peg.733 and fig|287.6619.peg.742 and fig|287.6619.peg.718 and fig|287.6619.peg.4847 and fig|287.6619.peg.4758 and fig|287.6619.peg.730 and fig|287.6619.peg.4840 and fig|287.6619.peg.4707 and fig|287.6619.peg.750 and fig|287.6619.peg.5373 and fig|287.6619.peg.744 and fig|287.6619.peg.749 and fig|287.6619.peg.734 and fig|287.6619.peg.722 and fig|287.6619.peg.633 and fig|287.6619.peg.8 and fig|287.6619.peg.723 and fig|287.6619.peg.9 and fig|287.6619.peg.5658 and unknown gene and fig|287.6619.peg.4848 and fig|287.6619.peg.729 and fig|287.6619.peg.3402 and fig|287.6619.peg.1194 and fig|287.6619.peg.739 and fig|287.6619.peg.2027 and fig|287.6619.peg.737 and unknown gene and fig|287.6619.peg.732 and fig|287.6619.peg.753 and fig|287.6619.peg.1161 and fig|287.6619.peg.736 and fig|287.6619.peg.731 and fig|287.6619.peg.1302 and fig|287.6619.peg.5657 and fig|287.6619.peg.5251 and fig|287.6619.peg.1259 and (fig|287.6619.peg.855 or fig|287.6619.peg.709) and fig|287.6619.peg.717 and (fig|287.6619.peg.1401 or fig|287.6619.peg.5371) and fig|287.6619.peg.745 and fig|287.6619.peg.4759 and fig|287.6619.peg.5248 and fig|287.6619.peg.746 and fig|287.6619.peg.2287 and fig|287.6619.peg.741 and fig|287.6619.peg.4320 and fig|287.6619.peg.4843 and (fig|287.6619.peg.748 or fig|287.6619.peg.1402) and fig|287.6619.peg.727 and fig|287.6619.peg.1002 and fig|287.6619.peg.5250 and fig|287.6619.peg.740 and fig|287.6619.peg.743 and fig|287.6619.peg.1256 and fig|287.6619.peg.735 and fig|287.6619.peg.5051 and (fig|287.6619.peg.290 or fig|287.6619.peg.2429) and fig|287.6619.peg.1503 and fig|287.6619.peg.1364 and fig|287.6619.peg.738 and fig|287.6619.peg.728 and fig|287.6619.peg.4257 and fig|287.6619.peg.2291 and unknown gene and fig|287.6619.peg.4708

328. ATP:anthranilate N-adenylyltransferase (rxn00721_c0), EC 2.7.7.55
   ATP + Anthranilate <=> PPi + H+ + N-Adenylylanthranilate  (cytosol_0)
   Genes: fig|287.6619.peg.1344

329. L valine carboxy lyase 2 methylpropanamine forming (rxn01046_c0), EC 4.1.1.14
   H+ + L-Valine <=> CO2 + Isobutylamine  (cytosol_0)
   Genes: fig|287.6619.peg.3861

330. Lysophospholipase L2 (2-acylglycerophosphoglycerol, n-C14:1) (rxn08847_c0), EC 3.1.1.5
   H2O + 2-Acyl-sn-glycero-3-phosphoglycerol tetradec-7-enoyl => H+ + Glycerophosphoglycerol + tetradecenoate  (cytosol_0)
   Genes: fig|287.6619.peg.1691 or fig|287.6619.peg.346

331. acyl-CoA dehydrogenase (hexadecanoyl-CoA) (rxn05732_c0)
   NADH + H+ + (2E)-Hexadecenoyl-CoA => NAD + Palmitoyl-CoA  (cytosol_0)
   Genes: fig|287.6619.peg.2798 or fig|287.6619.peg.2572

332. Adenosine 3 5 bisphosphate 3 phosphohydrolase (rxn00137_c0), EC 3.1.3.7
   H2O + Adenosine 3-5-bisphosphate => Phosphate + AMP  (cytosol_0)
   Genes: fig|287.6619.peg.5511

333. acyl-CoA dehydrogenase (decanoyl-CoA) (rxn10012_c0)
   NADH + H+ + (2E)-Decenoyl-CoA => NAD + Decanoyl-CoA  (cytosol_0)
   Genes: fig|287.6619.peg.2572 or fig|287.6619.peg.2798

334. UDPglucosamine 4-epimerase (rxn02737_c0), EC 5.1.3.16
   UDP-glucosamine <=> UDP-galactosamine  (cytosol_0)
   Genes: fig|287.6619.peg.1847 or fig|287.6619.peg.1849 or fig|287.6619.peg.922

335. L-lysine:oxygen 6-oxidoreductase (deaminating) (rxn07429_c0), EC 1.4.3.20
   H2O + O2 + L-Lysine <=> NH3 + H2O2 + 2-Aminoadipate 6-semialdehyde  (cytosol_0)
   Genes: fig|287.6619.peg.3943

336. 2-Oxoaldehyde:NAD+ 2-oxidoreductase (rxn05975_c0), EC 1.2.1.23
   H2O + NAD + 2-Oxoaldehyde <=> NADH + 2 H+ + 2-Oxo acid  (cytosol_0)
   Genes: fig|287.6619.peg.2940 or fig|287.6619.peg.3958

337. ATP:erythritol 4-phosphotransferase (rxn01754_c0), EC 2.7.1.27
   ATP + Phycite <=> ADP + D-Erythritol 4-phosphate  (cytosol_0)
   Genes: fig|287.6619.peg.1422 or fig|287.6619.peg.1425 or fig|287.6619.peg.1971

338. rxn04132 (rxn04132_c0)
   H2O + 5-Hydroxyisourate => CO2 + H+ + (R)-Allantoin  (cytosol_0)
   Genes: unknown gene

339. ATP:viomycin O-phosphotransferase (rxn02576_c0), EC 2.7.1.103
   ATP + Viomycin <=> ADP + H+ + O-Phosphoviomycin  (cytosol_0)
   Genes: fig|287.6619.peg.1399

340. Se-Adenosylselenohomocysteine hydrolase (rxn03378_c0), EC 3.3.1.1
   H2O + Se-Adenosylselenohomocysteine <=> Adenosine + Selenohomocysteine  (cytosol_0)
   Genes: fig|287.6619.peg.3527 or fig|287.6619.peg.1927 or fig|287.6619.peg.1148

341. L-Serine hydro-lyase (adding homocysteine) (rxn03380_c0), EC 4.2.1.22
   L-Serine + Selenohomocysteine <=> H2O + Selenocystathionine  (cytosol_0)
   Genes: fig|287.6619.peg.442

342. D mannose 6 phosphate aldose ketose isomerase (rxn00559_c0), EC 5.3.1.8
   D-mannose-6-phosphate <=> D-fructose-6-phosphate  (cytosol_0)
   Genes: fig|287.6619.peg.1454 or fig|287.6619.peg.2638 or fig|287.6619.peg.2900 or fig|287.6619.peg.5799

343. ADP:D-fructose-6-phosphate 1-phosphotransferase (rxn04043_c0), EC 2.7.1.146
   ADP + D-fructose-6-phosphate <=> AMP + 2 H+ + D-fructose-1,6-bisphosphate  (cytosol_0)
   Genes: fig|287.6619.peg.3230

344. ATP:D-fructose 6-phosphotransferase (rxn00547_c0), EC 2.7.1.1, 2.7.1.4
   ATP + D-Fructose <=> ADP + H+ + D-fructose-6-phosphate  (cytosol_0)
   Genes: fig|287.6619.peg.2784

345. D glucose 6 phosphate aldose ketose isomerase (rxn00558_c0), EC 5.3.1.9
   D-glucose-6-phosphate <=> D-fructose-6-phosphate  (cytosol_0)
   Genes: fig|287.6619.peg.5041

346. Lysophospholipase L2 (2-acylglycerophosphoethanolamine, n-C14:1) (rxn08840_c0), EC 3.1.1.5
   H2O + 2-Acyl-sn-glycero-3-phosphoethanolamine tetradec-7-enoyl => H+ + Glycerophosphoethanolamine + tetradecenoate  (cytosol_0)
   Genes: fig|287.6619.peg.1691 or fig|287.6619.peg.346

347. NAD+:peptide-diphthamide N-(ADP-D-ribosyl)transferase (rxn06577_c0), EC 2.4.2.36
   NAD + Diphthamide <=> H+ + Nicotinamide + EF-2 N-(ADP-D-ribosyl)diphthamide  (cytosol_0)
   Genes: fig|287.6619.peg.4801

348. DNA-6-O-methylguanine:protein-L-cysteine S-methyltransferase (rxn06647_c0), EC 2.1.1.63
   Protein L-cysteine + DNA containing 6-O-methylguanine <=> Protein S-methyl-L-cysteine + DNA containing guanine  (cytosol_0)
   Genes: fig|287.6619.peg.2174

349. cyclic-imide amidohydrolase (decyclicizing) (rxn04032_c0), EC 3.5.2.16
   H2O + Maleimide <=> H+ + Maleamate  (cytosol_0)
   Genes: fig|287.6619.peg.486

350. ATP:protein-L-histidine N(pi)-phosphotransferase (rxn06197_c0), EC 2.7.13.1
   ATP + Protein histidine <=> ADP + H+ + Protein N-pros-phosphohistidine  (cytosol_0)
   Genes: fig|287.6619.peg.4392

351. FACOAL140(ISO) (rxn05247_c0), EC 6.2.1.3
   ATP + CoA + fa1 => PPi + AMP + fa1coa  (cytosol_0)
   Genes: fig|287.6619.peg.3589 or fig|287.6619.peg.1692 or fig|287.6619.peg.1693 or fig|287.6619.peg.1134

352. Dimethylallyl-diphosphate:aspulvinone-E dimethylallyltransferase (rxn02693_c0), EC 2.5.1.35
   2 DMAPP + Aspulvinone E <=> 2 PPi + 2 H+ + Aspulvinone H  (cytosol_0)
   Genes: fig|287.6619.peg.5701

353. rxn06750 (rxn06750_c0), EC 2.4.99.8
   CMP-N-acetylneuraminate + GM2 <=> CMP + H+ + GD2  (cytosol_0)
   Genes: fig|287.6619.peg.948

354. malonate carboxy lyase biotin independentbiotin dependent (rxn12206_c0), EC 4.1.1.88, 4.1.1.89
   H+ + Malonate => CO2 + Acetate  (cytosol_0)
   Genes: fig|287.6619.peg.215 and fig|287.6619.peg.217 and unknown gene and fig|287.6619.peg.219 and unknown gene and fig|287.6619.peg.218 and unknown gene

355. 3,4-dihydroxy-L-phenylalanine:oxygen oxidoreductase (deaminating) (rxn14282_c0), EC 1.13.12.15
   O2 + 2 L-Dopa <=> 2 NH3 + 2 3-(3,4-Dihydroxyphenyl)pyruvate  (cytosol_0)
   Genes: fig|287.6619.peg.789

356. 4-methyl-trans-pent-2-enoyl-ACP:NAD+ oxidoreductase (A-specific) (rxn05445_c0), EC 1.3.1.0
   NADH + H+ + 4-methyl-trans-pent-2-enoyl-ACP => NAD + 4-methyl-pentanoyl-ACP  (cytosol_0)
   Genes: fig|287.6619.peg.3387

357. 12-methyl-trans-tridec-2-enoyl-ACP:NAD+ oxidoreductase (A-specific) (rxn05449_c0), EC 1.3.1.0
   NADH + H+ + 12-methyl-trans-tridec-2-enoyl-ACP => NAD + 12-methyl-tridecanoyl-ACP  (cytosol_0)
   Genes: fig|287.6619.peg.3387

358. [Protein]-L-serine epimerase (rxn06870_c0), EC 5.1.1.16
   Protein serine <=> [Protein]-D-serine  (cytosol_0)
   Genes: fig|287.6619.peg.4951

359. FACOAL170(ISO) (rxn05252_c0), EC 6.2.1.3
   ATP + CoA + fa11 => PPi + AMP + fa11coa  (cytosol_0)
   Genes: fig|287.6619.peg.1134 or fig|287.6619.peg.1693 or fig|287.6619.peg.1692 or fig|287.6619.peg.3589

360. cyclic 2,3-diphosphoglycerate synthase (rxn02362_c0), EC 4.6.1.-
   ATP + DPG <=> ADP + Phosphate + H+ + cDPG  (cytosol_0)
   Genes: fig|287.6619.peg.1375

361. CMP N acetylneuraminate alpha N acetylneuraminyl 2 3 beta D galactoside alpha 2 8 N acetylneuraminyltransferase (rxn06728_c0), EC 2.4.99.8
   CMP-N-acetylneuraminate + alpha-N-Acetylneuraminyl-2,3-beta-D-galactosyl-R <=> CMP + H+ + alpha-N-Acetylneuraminyl-2,8-alpha-N-acetylneuraminyl-2,3-beta-D- galactosyl-R  (cytosol_0)
   Genes: fig|287.6619.peg.948

362. Lysophospholipase L1 (2-acylglycerophosphoethanolamine, n-C18:0) (periplasm) (rxn08808_c0), EC 3.1.1.5
   H2O + H+ + L-2-Lysophosphatidylethanolamine => Glycerophosphoethanolamine + ocdca  (cytosol_0)
   Genes: fig|287.6619.peg.346 or fig|287.6619.peg.1691

363. Acetyl-CoA:chloramphenicol O3-acetyltransferase (rxn02199_c0), EC 2.3.1.28
   Acetyl-CoA + Chloramphenicol <=> CoA + Chloramphenicol 3-acetate  (cytosol_0)
   Genes: fig|287.6619.peg.432

364. S-Methyl-3-phospho-1-thio-D-glycerate phosphohydrolase (rxn03002_c0), EC 3.1.3.14
   H2O + S-Methyl-3-phospho-1-thio-D-glycerate <=> Phosphate + H+ + S-Methyl-1-thio-D-glycerate  (cytosol_0)
   Genes: fig|287.6619.peg.662 or fig|287.6619.peg.72

365. Lysolecithin 2,3-acylmutase (rxn02391_c0), EC 5.4.1.1
   3-Lysolecithin <=> 2-Lysolecithin  (cytosol_0)
   Genes: fig|287.6619.peg.5058

366. FACOAL150(ISO) (rxn05249_c0), EC 6.2.1.3
   ATP + CoA + fa3 => PPi + AMP + fa3coa  (cytosol_0)
   Genes: fig|287.6619.peg.1692 or fig|287.6619.peg.1134 or fig|287.6619.peg.1693 or fig|287.6619.peg.3589

367. Dihydrolipoamide:NAD+ oxidoreductase (rxn01241_c0), EC 1.8.1.4
   NAD + Dihydrolipoamide <=> NADH + H+ + Lipoamide  (cytosol_0)
   Genes: fig|287.6619.peg.2881 or fig|287.6619.peg.5141 or fig|287.6619.peg.3619

368. 2 oxoglutarate dihydrolipoyllysine residue succinyltransferase lipoyllysine 2 oxidoreductase decarboxylating acceptor succinylating (rxn01243_c0), EC 1.2.4.2
   2-Oxoglutarate + H+ + Lipoamide <=> CO2 + S-Succinyldihydrolipoamide  (cytosol_0)
   Genes: fig|287.6619.peg.5638

369. UDPgalactose D galactosyl 1 4 beta D glucosyl R beta 1 3 galactosyltransferase (rxn06690_c0), EC 2.4.1.179
   UDP-galactose + D-Galactosyl-1,4-beta-D-glucosyl-R <=> UDP + D-Galactosyl-1,3-beta-D-galactosyl-1,4-beta-D-glucosyl-R  (cytosol_0)
   Genes: fig|287.6619.peg.1359

370. Lysophospholipase L2 (2-acylglycerophosphotidate, n-C14:1) (rxn08819_c0), EC 3.1.1.5
   H2O + 2-tetradec-7-enoyl-sn-glycerol 3-phosphate => 2 H+ + Glycerol-3-phosphate + tetradecenoate  (cytosol_0)
   Genes: fig|287.6619.peg.1691 or fig|287.6619.peg.346

371. 8-methyl-trans-non-2-enoyl-ACP:NAD+ oxidoreductase (A-specific) (rxn05447_c0), EC 1.3.1.0
   NADH + H+ + 8-methyl-trans-non-2-enoyl-ACP => NAD + 8-methyl-nonanoyl-ACP  (cytosol_0)
   Genes: fig|287.6619.peg.3387

372. Undecaprenyl-diphospho-N-acetylmuramoyl-(N-acetylglucosamine)- (rxn03409_c0), EC 6.3.1.2
   ATP + NH3 + Undecaprenyl-diphospho-N-acetylmuramoyl--N-acetylglucosamine-L-ala-D-glu-meso-2-6-diaminopimeloyl-D-ala-D-ala => ADP + Phosphate + H+ + Undecaprenyl-diphospho-N-acetylmuramoyl-(N-acetylglucosamine)-L-alanyl-D-glutaminyl-meso-2,6-diaminopimeloyl-D-alanyl-D-alanine  (cytosol_0)
   Genes: fig|287.6619.peg.5441

373. acyl-CoA dehydrogenase (dodecanoyl-CoA) (rxn10013_c0)
   NADH + H+ + (2E)-Dodecenoyl-CoA => NAD + Lauroyl-CoA  (cytosol_0)
   Genes: fig|287.6619.peg.2798 or fig|287.6619.peg.2572

374. adenylate kinase (Inorganic triphosphate) (rxn10052_c0)
   AMP + Triphosphate <=> ADP + PPi  (cytosol_0)
   Genes: fig|287.6619.peg.1316

375. rxn04133 (rxn04133_c0)
   H2O + 5-Hydroxyisourate => CO2 + H+ + Allantoin  (cytosol_0)
   Genes: unknown gene

376. Nitrogen:(NAD) oxidoreductase (N2O-forming) (rxn11937_c0), EC 1.7.99.6
   NADH + H+ + Nitrous oxide => H2O + NAD + N2  (cytosol_0)
   Genes: fig|287.6619.peg.1596

377. Acetamide amidohydrolase (rxn00231_c0), EC 3.5.1.4
   H2O + Acetamide => NH3 + Acetate  (cytosol_0)
   Genes: fig|287.6619.peg.1199 or fig|287.6619.peg.1622 or fig|287.6619.peg.1404

378. hydrogen peroxide reductase (thioredoxin) (rxn09296_c0), EC 1.11.1.-
   H2O2 + trdrd => 2 H2O + trdox  (cytosol_0)
   Genes: fig|287.6619.peg.4368 or fig|287.6619.peg.2651 or fig|287.6619.peg.5579

379. protein dithiol NADP oxidoreductase (rxn06526_c0), EC 1.8.1.8
   NADP + Protein dithiol <=> NADPH + H+ + Protein disulfide  (cytosol_0)
   Genes: fig|287.6619.peg.2650 or fig|287.6619.peg.5158

380. Ferredoxin:NADP+ oxidoreductase (rxn05937_c0), EC 1.18.1.2
   NADP + H+ + Reducedferredoxin <=> NADPH + Oxidizedferredoxin  (cytosol_0)
   Genes: fig|287.6619.peg.1591 or fig|287.6619.peg.4899

381. trans-Octodec-2-enoyl-ACP:NAD+ oxidoreductase (A-specific) (rxn05464_c0), EC 1.3.1.0
   NADH + H+ + trans-Octodec-2-enoyl-ACP => NAD + Octodecanoyl-ACP  (cytosol_0)
   Genes: fig|287.6619.peg.3387

382. 10 Hydroxystearate 10 hydro lyase (rxn02023_c0), EC 4.2.1.53
   (R)-10-Hydroxystearate <=> H2O + Oleate  (cytosol_0)
   Genes: fig|287.6619.peg.2112

383. rxn06759 (rxn06759_c0), EC 2.4.99.8
   CMP-N-acetylneuraminate + GM1 <=> CMP + H+ + GD1b  (cytosol_0)
   Genes: fig|287.6619.peg.948

384. 3-Hydroxy-2-methylpropanoyl-CoA hydrolase (rxn02406_c0), EC 3.1.2.4
   H2O + 3-Hydroxyisobutyryl-CoA <=> CoA + 2 H+ + 3-Hydroxyisobutyrate  (cytosol_0)
   Genes: fig|287.6619.peg.4485

385. 3-Hydroxy-2-methylpropanoate:NAD+ oxidoreductase (rxn01480_c0), EC 1.1.1.31
   NAD + 3-Hydroxyisobutyrate <=> NADH + H+ + 3-Oxo-2-methylpropanoate  (cytosol_0)
   Genes: (fig|287.6619.peg.4486 or fig|287.6619.peg.1435) or (fig|287.6619.peg.2570 or fig|287.6619.peg.3578 or fig|287.6619.peg.5525 or fig|287.6619.peg.3465 or fig|287.6619.peg.1982) or (fig|287.6619.peg.4486 or fig|287.6619.peg.1435)

386. 2-Methyl-3-oxopropanoate:NAD+ oxidoreductase (CoA-propanoylating) (rxn00671_c0), EC 1.2.1.27
   NAD + CoA + 3-Oxo-2-methylpropanoate <=> NADH + CO2 + Propionyl-CoA  (cytosol_0)
   Genes: fig|287.6619.peg.4482 or fig|287.6619.peg.1434

387. 2 dehydropantoate formaldehyde lyase 3 methyl 2 oxobutanoate forming (rxn00905_c0), EC 2.1.2.11, 4.1.2.12
   2-Dehydropantoate <=> Formaldehyde + 3-Methyl-2-oxobutanoate  (cytosol_0)
   Genes: fig|287.6619.peg.5168

388. formaldehyde:NAD+ oxidoreductase (mycothiol-formylating) (rxn03618_c0), EC 1.2.1.-, 1.2.1.66
   NAD + Formaldehyde + Mycothiol <=> NADH + H+ + S-Formylmycothiol  (cytosol_0)
   Genes: fig|287.6619.peg.1875

389. Amylomaltase (maltohexaose) (rxn08129_c0), EC 2.4.1.25
   Maltose + Maltohexaose <=> D-Glucose + Maltoheptaose  (cytosol_0)
   Genes: fig|287.6619.peg.2999

390. D glucose aldose ketose isomerase (rxn00223_c0), EC 5.3.1.5
   D-Glucose <=> D-Fructose  (cytosol_0)
   Genes: fig|287.6619.peg.5041

391. 4-(phosphonooxy)threonine:NAD oxidoreductase (rxn11663_c0), EC 1.1.1.262
   NAD + 4-(Phosphonooxy)-threonine <=> NADH + CO2 + 3-Amino-2-oxopropyl phosphate  (cytosol_0)
   Genes: fig|287.6619.peg.2945 or fig|287.6619.peg.647

392. rxn11584 (rxn11584_c0), EC 3.1.8.1
   H2O + Aryl dialkyl phosphate <=> H+ + Phenol + Dialkyl phosphate  (cytosol_0)
   Genes: fig|287.6619.peg.3899

393. menaquinone biosynthesis protein related (rxn04675_c0), EC 2.5.1.64, 4.1.1.71, 4.1.3.-
   2-Oxoglutarate + Isochorismate + H+ => SHCHC + Pyruvate + CO2  (cytosol_0)
   Genes: unknown gene

394. 2C methyl D erythritol 2 4 cyclodiphosphate dehydratase (rxn05293_c0)
   NADH + 2-C-methyl-D-erythritol2-4-cyclodiphosphate + H+ => 1-Hydroxy-2-methyl-2-butenyl 4-diphosphate + H2O + NAD  (cytosol_0)
   Genes: unknown gene

395. S-Adenosyl-L-methionine hydrolase (rxn00125_c0), EC 3.3.1.2
   L-Homoserine + H+ + 5-Methylthioadenosine => S-Adenosyl-L-methionine + H2O  (cytosol_0)
   Genes: unknown gene

396. Biotin synthase (rxn08180_c0), EC 2.8.1.6
   S-Adenosyl-L-methionine + S + Dethiobiotin => L-Methionine + H+ + BIOT + 5'-Deoxyadenosine  (cytosol_0)
   Genes: fig|287.6619.peg.548

397. Biotin:apo-[propionyl-CoA:carbon-dioxide ligase (ADP-forming)] (rxn06734_c0), EC 6.3.4.10
   ATP + BIOT + Apo-[propionyl-CoA-carboxylase (ATP-hydrolysing)] <=> PPi + AMP + H+ + Holo-[propionyl-CoA-carboxylase (ATP-hydrolysing)]  (cytosol_0)
   Genes: fig|287.6619.peg.2994 or fig|287.6619.peg.541

398. Methyltransferase (rxn11944_c0), EC 2.1.1.-
   S-Adenosyl-L-methionine + Tetrahydropteroyltri-L-glutamate => S-Adenosyl-homocysteine + H+ + 5-Methyltetrahydropteroyltri-L-glutamate  (cytosol_0)
   Genes: fig|287.6619.peg.3254

399. NCAIR synthetase and NCAIR mutase (rxn05229_c0)
   AIR + H2CO3 + ATP => ADP + 5'-Phosphoribosyl-4-carboxy-5-aminoimidazole + Phosphate + H+  (cytosol_0)
   Genes: unknown gene

400. 2-octaprenyl-6-methoxyphenol hydroxylase (rxn12224_c0)
   2-Octaprenyl-6-methoxyphenol + O2 => 2-Octaprenyl-6-methoxy-1,4-benzoquinone + H2O  (cytosol_0)
   Genes: unknown gene

401. trans-hexaprenyltranstransferase (rxn03891_c0), EC 2.5.1.-, 2.5.1.30
   Isopentenyldiphosphate + all-trans-Hexaprenyl diphosphate => H+ + all-trans-Heptaprenyl diphosphate + PPi  (cytosol_0)
   Genes: unknown gene

402. rxn12008 (rxn12008_c0), EC 2.5.1.-
   Isopentenyldiphosphate + all-trans-Heptaprenyl diphosphate => H+ + Farnesylfarnesylgeraniol + PPi  (cytosol_0)
   Genes: unknown gene

403. L-aminoadipate-semialdehyde dehydrogenase (NADPH) (rxn09638_c0), EC 1.2.1.95
   NADPH + L-2-Aminoadipate + ATP => PPi + NADP + 2-Aminoadipate 6-semialdehyde + AMP  (cytosol_0)
   Genes: unknown gene

404. LPS heptose kinase I (LPS core synthesis) (rxn08708_c0)
   heptosyl-heptosyl-kdo2-lipidA + ATP => ADP + 4 H+ + phospho-heptosyl-heptosyl-kdo2-lipidA  (cytosol_0)
   Genes: unknown gene

405. heptosyltransferase III (LPS core synthesis) (rxn08712_c0)
   ADP-L-glycero-D-manno-heptose + phospho-heptosyl-heptosyl-kdo2-lipidA => heptosyl-phospho-heptosyl-heptosyl-kdo2-lipidA + ADP  (cytosol_0)
   Genes: unknown gene

406. LPS heptose kinase II (LPS core synthesis) (rxn08709_c0)
   heptosyl-phospho-heptosyl-heptosyl-kdo2-lipidA + ATP => ADP + H+ + phospho-heptosyl-phospho-heptosyl-heptosyl-kdo2-lipidA  (cytosol_0)
   Genes: unknown gene

407. 3-deoxy-D-manno-octulosonic acid transferase III (LPS core biosynthesis) (rxn08954_c0)
   CMP-KDO + phospho-heptosyl-phospho-heptosyl-heptosyl-kdo2-lipidA => H+ + CMP + kdo-phospho-heptosyl-phospho-heptosyl-heptosyl-kdo2-lipidA  (cytosol_0)
   Genes: unknown gene

408. rhamnosyltransferase I (LPS core biosynthesis) (rxn09225_c0)
   4 H+ + dTDP-rhamnose + kdo-phospho-heptosyl-phospho-heptosyl-heptosyl-kdo2-lipidA => dTDP + inner core oligosaccharide lipid A  (cytosol_0)
   Genes: unknown gene

409. glucosyltransferase I (LPS core synthesis) (rxn08618_c0)
   UDP-glucose + inner core oligosaccharide lipid A <=> UDP + 4 H+ + glucosyl-inner core oligosaccharide lipid A  (cytosol_0)
   Genes: fig|287.6619.peg.5329

410. galactosyltransferase I (LPS core synthesis) (rxn08583_c0)
   glucosyl-inner core oligosaccharide lipid A + UDP-glucose => galactosyl-glucosyl-inner core oligosaccharide lipid A + UDP  (cytosol_0)
   Genes: unknown gene

411. glucosyltransferase II (LPS core synthesis) (rxn08619_c0)
   UDP-glucose + galactosyl-glucosyl-inner core oligosaccharide lipid A => UDP + glucosyl-galactosyl-glucosyl-inner core oligosaccharide lipid A  (cytosol_0)
   Genes: unknown gene

412. glucosyltransferase III (LPS core synthesis) (rxn08620_c0)
   glucosyl-galactosyl-glucosyl-inner core oligosaccharide lipid A + UDP-glucose => glucosyl-glucosyl-galactosyl-glucosyl-inner core oligosaccharide lipid A + UDP  (cytosol_0)
   Genes: unknown gene

413. heptosyltransferase IV (LPS core synthesis) (rxn08713_c0)
   ADP-L-glycero-D-manno-heptose + glucosyl-glucosyl-galactosyl-glucosyl-inner core oligosaccharide lipid A => core oligosaccharide lipid A + ADP  (cytosol_0)
   Genes: unknown gene

414. 2-octaprenylphenol hydroxylase (rxn12225_c0)
   O2 + 2 2-Octaprenylphenol => 2 2-Octaprenyl-6-hydroxyphenol  (cytosol_0)
   Genes: unknown gene

415. 4-amino-5-hydroxymethyl-2-methylpyrimidine synthetase (rxn09997_c0)
   AIR + H2O => Phosphate + Glycolaldehyde + H+ + Toxopyrimidine + 0.5 O2  (cytosol_0)
   Genes: unknown gene

416. Malonyl-CoA:anthranilate N-malonyltransferase (rxn00730_c0), EC 2.3.1.113
   Malonyl-CoA + Anthranilate <=> CoA + N-Malonylanthranilate  (cytosol_0)
   Genes: fig|287.6619.peg.1336

417. Branched chain acyl CoA dehydrogenase (rxn02270_c0), EC 1.3.99.12
   FADH2 + Tiglyl-CoA => FAD + H+ + 2-Methylbutyryl-CoA  (cytosol_0)
   Genes: fig|287.6619.peg.4483

418. (S)-2-methylbutanoyl-CoA:oxygen 2,3-oxidoreductase (rxn02268_c0), EC 1.3.99.2
   O2 + 2 2-Methylbutyryl-CoA => 2 H2O + 2 Tiglyl-CoA  (cytosol_0)
   Genes: fig|287.6619.peg.2572 or fig|287.6619.peg.2798

419. biotin-carboxyl-carrier-protein:carbon-dioxide ligase (ADP-forming) (rxn06672_c0), EC 6.3.4.14
   ATP + H2CO3 + Holo-[carboxylase] <=> ADP + Phosphate + H+ + Carboxybiotin-carboxyl-carrier protein  (cytosol_0)
   Genes: unknown gene and fig|287.6619.peg.5160 and fig|287.6619.peg.710 and fig|287.6619.peg.5161

420. Acetyl-CoA:carbon-dioxide ligase (ADP-forming) (rxn06673_c0), EC 6.4.1.2
   Acetyl-CoA + Carboxybiotin-carboxyl-carrier protein => Malonyl-CoA + Holo-[carboxylase]  (cytosol_0)
   Genes: fig|287.6619.peg.1363 and fig|287.6619.peg.1880

421. Malonyl-CoA:3,4-dichloroaniline N-malonyltransferase (rxn02843_c0), EC 2.3.1.114
   Malonyl-CoA + 3,4-Dichloroaniline <=> CoA + N-(3,4-Dichlorophenyl)-malonamate  (cytosol_0)
   Genes: fig|287.6619.peg.5139

422. b-ketoacyl synthetase (n-C18:1) (rxn10030_c0)
   8 Malonyl-CoA + 22 H+ + 15 NADPH + Acetyl-CoA => octadecenoate + 9 CoA + 8 CO2 + 7 H2O + 15 NADP  (cytosol_0)
   Genes: unknown gene

423. glycogen synthase (ADPGlc) (rxn08615_c0), EC 2.4.1.21
   ADPglucose + glycogen(n-1) <=> ADP + Glycogen  (cytosol_0)
   Genes: fig|287.6619.peg.2997

424. 1 4 alpha glucan branching enzyme (rxn05740_c0)
   Phosphate + Glycogen <=> Glucose-1-phosphate + glycogen(n-1)  (cytosol_0)
   Genes: fig|287.6619.peg.3020